erythritol biosynthesis II in Serinicoccus marinus
Subsystem of Serinicoccus-marinus (paromita98/RECONSTRUCTION-OF-GENOME-SCALE-METABOLIC-MODEL), a genome-scale metabolic model of Serinicoccus marinus. It holds 4 reactions and 3 genes.

- NADP + Ethanol <-> H+ + NADPH + Acetaldehyde in the cytosol. Ethanol:NADP+ oxidoreductase (EC 1.1.1.2), encoded by NZ_CP043808_1_991142_992146.
- NADP + Glycerol <-> H+ + NADPH + D-Glyceraldehyde in the cytosol. Glycerol:NADP+ oxidoreductase (EC 1.1.1.2), encoded by NZ_CP043808_1_1669640_1670455 or NZ_CP043808_1_2818949_2818134 or NZ_CP043808_1_991142_992146.
- NADP + Tryptophol <-> H+ + NADPH + Indoleacetaldehyde in the cytosol. indole-3-ethanol:NADP+ oxidoreductase (EC 1.1.1.2), encoded by NZ_CP043808_1_991142_992146.
- NADP + 6-Hydroxyhexanoate <-> H+ + NADPH + 6-Oxohexanoate in the cytosol. 6-Hydroxyhexanoate:NADP+ oxidoreductase (EC 1.1.1.2), encoded by NZ_CP043808_1_991142_992146.

Genes: NZ_CP043808_1_991142_992146, NZ_CP043808_1_1669640_1670455, NZ_CP043808_1_2818949_2818134